One subsystem of AGORA2 Enterococcus faecium HF50203, a genome-scale metabolic model of Enterococcus faecium HF50203, version 2.01: 9 reactions and 8 genes.

1. L-arabinitol:NADP oxidoreductase, EC 1.1.1.21
   L-arabinitol + NADP+ ⇌ L-arabinose + H+ + NADPH  (cytosol)
   Genes: SS9_RS09430

2. L-arabinose isomerase, EC 5.3.1.4
   L-arabinose ⇌ L-Ribulose  (cytosol)
   Genes: SS9_RS06350

3. glucuronate isomerase (D-glucuronate), EC 5.3.1.12
   D-glucuronate ⇌ D-Fructuronate  (cytosol)
   Genes: SS9_RS05545

4. Mannonate oxidoreductase, EC 1.1.1.57
   D-Mannonate + NAD+ ⇌ D-Fructuronate + H+ + NADH  (cytosol)
   Genes: SS9_RS11170

5. glucuronate isomerase (D-galacturonate), EC 5.3.1.12
   D-Galacturonate ⇌ D-Tagaturonate  (cytosol)
   Genes: SS9_RS05545

6. tagaturonate reductase, EC 1.1.1.58
   D-Altronate + NAD+ ⇌ H+ + NADH + D-Tagaturonate  (cytosol)
   Genes: SS9_RS05555

7. D-mannonate hydrolyase, EC 4.2.1.8
   D-Mannonate → 2-Dehydro-3-deoxy-D-gluconate + H2O  (cytosol)
   Genes: SS9_RS11165

8. L-ribulose-5-phosphate 3-epimerase, EC 5.1.3.22, 5.-.-.-
   L-Ribulose 5-phosphate ⇌ L-Xylulose 5-phosphate  (cytosol)
   Genes: 1157483.3.2471_38.peg

9. L-ribulose-phosphate 4-epimerase, EC 5.1.3.4
   L-Ribulose 5-phosphate ⇌ D-xylulose 5-phosphate(2-)  (cytosol)
   Genes: SS9_RS06345

Genes: SS9_RS09430, SS9_RS06350, SS9_RS05545, SS9_RS11170, SS9_RS11165, 1157483.3.2471_38.peg, SS9_RS06345, SS9_RS05555

Subsystem: Pentose and glucuronate interconversions